Published model iJN678: Histidine metabolism
Organism: Synechocystis sp. PCC 6803
10 reactions and 11 genes.
The model file names no subsystems; reactions are grouped by the subsystem or pathway that their identifiers have in BiGG, VMH, KEGG or MetaCyc, so a group may be only a fragment of its pathway.

1. Imidazole-glycerol-3-phosphate synthase, EC 2.4.2.-, 4.1.3.-, 4.3.2.
   L-Glutamine + 5-[(5-phospho-1-deoxyribulos-1-ylamino)methylideneamino]-1-(5-phosphoribosyl)imidazole-4-carboxamide → 5-Amino-1-(5-Phospho-D-ribosyl)imidazole-4-carboxamide + D-erythro-1-(Imidazol-4-yl)glycerol 3-phosphate + L-Glutamate + H+  (cytosplasm)
   Genes: sll1893 or slr0084

2. imidazoleglycerol-phosphate dehydratase, EC 4.2.1.19
   D-erythro-1-(Imidazol-4-yl)glycerol 3-phosphate → H2O + 3-(Imidazol-4-yl)-2-oxopropyl phosphate  (cytosplasm)
   Genes: slr0500

3. histidinol-phosphate transaminase, EC 2.6.1.9
   L-Glutamate + 3-(Imidazol-4-yl)-2-oxopropyl phosphate → 2-Oxoglutarate + L-Histidinol phosphate  (cytosplasm)
   Genes: sll1713 or sll1958

4. histidinol-phosphatase, EC 3.1.3.15
   H2O + L-Histidinol phosphate → L-Histidinol + Phosphate  (cytosplasm)

5. histidinol dehydrogenase, EC 1.1.1.23
   H2O + L-Histidinol + 2 NAD+ → 3 H+ + L-Histidine + 2 NADH  (cytosplasm)
   Genes: slr0682 or slr1848

6. Imidazole acetaldeyde dehydrogenase, EC 1.2.1.3
   H2O + Imidazole-4-acetaldehyde + NAD+ → 2 H+ + Imidazole-4-acetate + NADH  (cytosplasm)
   Genes: slr0091

7. phosphoribosylpyrophosphate synthetase, EC 2.7.6.1
   ATP + alpha-D-Ribose 5-phosphate ⇌ AMP + H+ + 5-Phospho-alpha-D-ribose 1-diphosphate  (cytosplasm)
   Genes: sll0469

8. ATP phosphoribosyltransferase, EC 2.4.2.17
   ATP + 5-Phospho-alpha-D-ribose 1-diphosphate → Diphosphate + 1-(5-Phosphoribosyl)-ATP  (cytosplasm)
   Genes: sll0900

9. phosphoribosyl-ATP pyrophosphatase, EC 3.6.1.31
   H2O + 1-(5-Phosphoribosyl)-ATP → H+ + Diphosphate + 1-(5-Phosphoribosyl)-AMP  (cytosplasm)
   Genes: slr0608

10. phosphoribosyl-AMP cyclohydrolase, EC 3.5.4.19
   H2O + 1-(5-Phosphoribosyl)-AMP → 1-(5-Phosphoribosyl)-5-[(5-phosphoribosylamino)methylideneamino]imidazole-4-carboxamide  (cytosplasm)
   Genes: slr0608